Glutamate metabolism in an organism or community that the file does not name
Subsystem of C_saccharolyticum (behzadk/ParaGEM), a genome-scale metabolic model of an organism or community that the file does not name. It holds 3 reactions and 5 genes.
The model file names no subsystems; reactions are grouped by the subsystem or pathway that their identifiers have in BiGG, VMH, KEGG or MetaCyc, so a group may be only a fragment of its pathway.

reaction | equation | compartment | EC | gene rule | PMID
Glutamine synthetase | ATP + L-Glutamate + Ammonium -> ADP + L-Glutamine + H+ + Phosphate | cytosol | 6.3.1.2 | ADL03103_1 or ADL03875_1 | -
Glutamate synthase (NADPH) | 2-Oxoglutarate + L-Glutamine + H+ + NADPH -> 2 L-Glutamate + NADP+ | cytosol | 1.4.1.13 | ADL05053_1 and ADL05054_1 | -
Glutamate dehydrogenase (NADP) | L-Glutamate + H2O + NADP+ <-> 2-Oxoglutarate + H+ + NADPH + Ammonium | cytosol | 1.4.1.4 | ADL06779_1 | -

Genes: ADL03103_1, ADL03875_1, ADL06779_1, ADL05053_1, ADL05054_1